platensimycin biosynthesis in Faecalibacterium taiwanense
Subsystem of faecalibacterium_taiwanense (brovolia/bacmodel), a genome-scale metabolic model of Faecalibacterium taiwanense. It holds 53 reactions and 4 genes.

reaction | equation | compartment | EC | gene rule | PMID
ATP:L-aspartate 4-phosphotransferase | ATP + L-Aspartate <-> ADP + 4-Phospho-L-aspartate | cytosol | 2.7.2.4 | scaffold7_size177181_29 | -
L-Aspartate-4-semialdehyde:NADP+ oxidoreductase (phosphorylating) | Phosphate + NADP + L-Aspartate4-semialdehyde <-> H+ + NADPH + 4-Phospho-L-aspartate | cytosol | 1.2.1.11 | scaffold3_size318724_242 | -
Succinyl-CoA:acetyl-CoA C-acyltransferase | CoA + 3-Oxoadipyl-CoA -> Acetyl-CoA + Succinyl-CoA | cytosol | 2.3.1.16, 2.3.1.9 | scaffold2_size492260_286 | -
acetyl-CoA:propanoyl-CoA 2-C-acetyltransferase | Acetyl-CoA + Propionyl-CoA <-> CoA + 2-Methylacetoacetyl-CoA | cytosol | 2.3.1.16, 2.3.1.9 | scaffold2_size492260_286 | -
butanoyl-CoA:acetyl-CoA C-butanoyltransferase | Acetyl-CoA + Butyryl-CoA <-> CoA + 3-Oxohexanoyl-CoA | cytosol | 2.3.1.16, 2.3.1.9 | scaffold2_size492260_286 | -
(S)-Hydroxyhexanoyl-CoA:NAD+ oxidoreductase | NAD + (S)-Hydroxyhexanoyl-CoA <-> H+ + NADH + 3-Oxohexanoyl-CoA | cytosol | 1.1.1.35 | scaffold2_size492260_288 | -
Octanoyl-CoA:acetyl-CoA C-acyltransferase | Acetyl-CoA + Octanoyl-CoA <-> CoA + 3-Oxodecanoyl-CoA | cytosol | 2.3.1.16, 2.3.1.9 | scaffold2_size492260_286 | -
(S)-Hydroxydecanoyl-CoA:NAD+ oxidoreductase | NAD + (S)-Hydroxydecanoyl-CoA <-> H+ + NADH + 3-Oxodecanoyl-CoA | cytosol | 1.1.1.35 | scaffold2_size492260_288 | -
myristoyl-CoA:acetylCoA C-myristoyltransferase | Acetyl-CoA + Myristoyl-CoA <-> CoA + 3-Oxopalmitoyl-CoA | cytosol | 2.3.1.16, 2.3.1.9 | scaffold2_size492260_286 | -
(S)-3-Hydroxyhexadecanoyl-CoA:NAD+ oxidoreductase | NAD + (S)-3-Hydroxyhexadecanoyl-CoA <-> H+ + NADH + 3-Oxopalmitoyl-CoA | cytosol | 1.1.1.35 | scaffold2_size492260_288 | -
Decanoyl-CoA:acetyl-CoA C-acyltransferase | Acetyl-CoA + Decanoyl-CoA <-> CoA + 3-Oxododecanoyl-CoA | cytosol | 2.3.1.16, 2.3.1.9 | scaffold2_size492260_286 | -
(S)-3-Hydroxydodecanoyl-CoA:NAD+ oxidoreductase | NAD + (S)-3-Hydroxydodecanoyl-CoA <-> H+ + NADH + 3-Oxododecanoyl-CoA | cytosol | 1.1.1.35 | scaffold2_size492260_288 | -
Hexanoyl-CoA:acetyl-CoA C-acyltransferase | Acetyl-CoA + Hexanoyl-CoA <-> CoA + 3-Oxooctanoyl-CoA | cytosol | 2.3.1.16, 2.3.1.9 | scaffold2_size492260_286 | -
(S)-Hydroxyoctanoyl-CoA:NAD+ oxidoreductase | NAD + (S)-Hydroxyoctanoyl-CoA <-> H+ + NADH + 3-Oxooctanoyl-CoA | cytosol | 1.1.1.35 | scaffold2_size492260_288 | -
rxn03796 | CoA + Benzoyl acetyl-CoA <-> H+ + Acetyl-CoA + Benzoyl-CoA | cytosol | 2.3.1.16, 2.3.1.9 | scaffold2_size492260_286 | -
Acyl-CoA:acetyl-CoA C-acyltransferase | Acetyl-CoA + Acyl-CoA <-> CoA + 3-Oxoacyl-CoA | cytosol | 2.3.1.16, 2.3.1.9 | scaffold2_size492260_286 | -
(3S)-3-Hydroxyacyl-CoA:NAD+ oxidoreductase | NAD + (S)-3-Hydroxyacyl-CoA <-> H+ + NADH + 3-Oxoacyl-CoA | cytosol | 1.1.1.35 | scaffold2_size492260_288 | -
Lauroyl-CoA:acetyl-CoA C-acyltransferase | Acetyl-CoA + Lauroyl-CoA <-> CoA + 3-Oxotetradecanoyl-CoA | cytosol | 2.3.1.16, 2.3.1.9 | scaffold2_size492260_286 | -
(S)-3-Hydroxytetradecanoyl-CoA:NAD+ oxidoreductase | H+ + NADH + 3-Oxotetradecanoyl-CoA -> NAD + (S)-3-Hydroxytetradecanoyl-CoA | cytosol | 1.1.1.35 | scaffold2_size492260_288 | -
(S)-3-Hydroxytetradecanoyl-CoA hydro-lyase | (S)-3-Hydroxytetradecanoyl-CoA <-> H2O + (2E)-Tetradecenoyl-CoA | cytosol | 4.2.1.74 | - | -
rxn07681 | Acetyl-CoA + OPC6-CoA <-> CoA + 3-Oxo-OPC8-CoA | cytosol | 2.3.1.16, 2.3.1.9 | scaffold2_size492260_286 | -
rxn07680 | NAD + 3-Hydroxy-OPC8-CoA <-> H+ + NADH + 3-Oxo-OPC8-CoA | cytosol | 1.1.1.35 | scaffold2_size492260_288 | -
rxn07685 | Acetyl-CoA + OPC4-CoA <-> CoA + 3-Oxo-OPC6-CoA | cytosol | 2.3.1.16, 2.3.1.9 | scaffold2_size492260_286 | -
rxn07684 | NAD + 3-Hydroxy-OPC6-CoA <-> H+ + NADH + 3-Oxo-OPC6-CoA | cytosol | 1.1.1.35 | scaffold2_size492260_288 | -
rxn07689 | Acetyl-CoA + (+)-7-Isojasmonic acid CoA <-> CoA + 3-Oxo-OPC4-CoA | cytosol | 2.3.1.16, 2.3.1.9 | scaffold2_size492260_286 | -
rxn07688 | NAD + 3-Hydroxy-OPC4-CoA <-> H+ + NADH + 3-Oxo-OPC4-CoA | cytosol | 1.1.1.35 | scaffold2_size492260_288 | -
rxn07727 | Acetyl-CoA + (4Z,7Z,10Z,13Z,16Z,19Z)-Docosahexaenoyl-CoA <-> CoA + (6Z,9Z,12Z,15Z,18Z,21Z)-3-Oxotetracosahexa-6,9,12,15,18,21-enoyl-CoA | cytosol | 2.3.1.16, 2.3.1.9 | scaffold2_size492260_286 | -
rxn07743 | Acetyl-CoA + (4Z,7Z,10Z,13Z,16Z)-Docosapentaenoyl-CoA <-> CoA + (6Z,9Z,12Z,15Z,18Z)-3-Oxotetracosapenta-6,9,12,15,18-enoyl-CoA | cytosol | 2.3.1.16, 2.3.1.9 | scaffold2_size492260_286 | -
7-methyl-3-oxo-6-octenoyl-CoA:acetyl-CoA C-acyltransferase | CoA + 7-Methyl-3-oxo-6-octenoyl-CoA <-> Acetyl-CoA + 5-Methylhex-4-enoyl-CoA | cytosol | 2.3.1.16, 2.3.1.9 | scaffold2_size492260_286 | -
3-methylcrotonyl-CoA:acetyl-CoA C-acyltransferase | CoA + 5-Methyl-3-oxo-4-hexenoyl-CoA <-> H+ + Acetyl-CoA + Dimethylacryloyl-CoA | cytosol | 2.3.1.16, 2.3.1.9 | scaffold2_size492260_286 | -
(S)-3-Hydroxybutanoyl-CoA:NAD+ oxidoreductase | NAD + (S)-3-Hydroxybutyryl-CoA <-> H+ + NADH + Acetoacetyl-CoA | cytosol | 1.1.1.35 | scaffold2_size492260_288 | -
3-Hydroxypropionyl-CoA hydro-lyase | 3-Hydroxypropanoyl-CoA <-> H2O + Acrylyl-CoA | cytosol | 4.2.1.116 | - | -
(S)-3-Hydroxydodecanoyl-CoA hydro-lyase | (S)-3-Hydroxydodecanoyl-CoA <-> H2O + (2E)-Dodecenoyl-CoA | cytosol | 4.2.1.74 | - | -
(2S,3S)-3-Hydroxy-2-methylbutanoyl-CoA hydro-liase | 2-methyl-3-hydroxy-butyryl-CoA <-> H2O + Tiglyl-CoA | cytosol | 4.2.1.150 | - | -
(S)-3-Hydroxyisobutyryl-CoA hydro-lyase | H2O + Methacrylyl-CoA <-> (S)-3-Hydroxyisobutyryl-CoA | cytosol | 4.2.1.150 | - | -
(S)-3-Hydroxyhexadecanoyl-CoA hydro-lyase | (S)-3-Hydroxyhexadecanoyl-CoA <-> H2O + (2E)-Hexadecenoyl-CoA | cytosol | 4.2.1.74 | - | -
(S)-Hydroxydecanoyl-CoA hydro-lyase | (S)-Hydroxydecanoyl-CoA <-> H2O + (2E)-Decenoyl-CoA | cytosol | 4.2.1.74 | - | -
(S)-Hydroxyoctanoyl-CoA hydro-lyase | (S)-Hydroxyoctanoyl-CoA <-> H2O + (2E)-Octenoyl-CoA | cytosol | 4.2.1.74 | - | -
(S)-Hydroxyhexanoyl-CoA hydro-lyase | (S)-Hydroxyhexanoyl-CoA <-> H2O + (2E)-Hexenoyl-CoA | cytosol | 4.2.1.74 | - | -
3alpha,7alpha,24-trihydroxy-5beta-cholestanoyl-CoA:NAD+ oxidoreductase | NAD + 3alpha,7alpha,24-Trihydroxy-5beta-cholestanoyl-CoA <-> H+ + NADH + 3alpha,7alpha-Dihydroxy-5beta-24-oxocholestanoyl-CoA | cytosol | 1.1.1.35 | scaffold2_size492260_288 | -
acetyl-CoA C-acyltransferase, putative / 3-ketoacyl-CoA thiolase, putative | CoA + 3alpha,7alpha-Dihydroxy-5beta-24-oxocholestanoyl-CoA -> Propionyl-CoA + Chenodeoxyglycocholoyl-CoA | cytosol | 2.3.1.16, 2.3.1.9 | scaffold2_size492260_286 | -
3alpha,7alpha,12alpha,24-tetrahydroxy-5beta-cholestanoyl-CoA:NAD+ oxidoreductase | NAD + 3alpha,7alpha,12alpha,24-Tetrahydroxy-5beta-cholestanoyl-CoA <-> H+ + NADH + 3alpha,7alpha,12alpha-Trihydroxy-5beta-24-oxocholestanoyl-CoA | cytosol | 1.1.1.35 | scaffold2_size492260_288 | -
3alpha,7alpha,12alpha,24-tetrahydroxy-5beta-cholestanoyl-CoA:NAD+ oxidoreductase | NAD + (24R,25R)-3alpha,7alpha,12alpha,24-Tetrahydroxy-5beta-cholestan-26- oyl-CoA <-> H+ + NADH + 3alpha,7alpha,12alpha-Trihydroxy-5beta-24-oxocholestanoyl-CoA | cytosol | 1.1.1.35 | scaffold2_size492260_288 | -
(3S)-3-Hydroxyacyl-CoA:NAD+ oxidoreductase | NAD + (Hydroxymethylphenyl)succinyl-CoA <-> H+ + NADH + Benzoylsuccinyl-CoA | cytosol | 1.1.1.35 | scaffold2_size492260_288 | -
(S)-3-hydroxyacyl-CoA:NAD+ oxidoreductase | H+ + NADH + 3-Oxoadipyl-CoA -> NAD + (3S)-3-Hydroxyadipyl-CoA | cytosol | 1.1.1.35 | scaffold2_size492260_288 | -
(3S)-3-Hydroxyacyl-CoA hydro-lyase | (S)-3-Hydroxyacyl-CoA <-> H2O + trans-2-Enoyl-CoA | cytosol | 4.2.1.74 | - | -
rxn07679 | 3-Hydroxy-OPC8-CoA <-> H2O + trans-2-Enoyl-OPC8-CoA | cytosol | 4.2.1.74 | - | -
rxn07683 | 3-Hydroxy-OPC6-CoA <-> H2O + trans-2-Enoyl-OPC6-CoA | cytosol | 4.2.1.74 | - | -
rxn07687 | 3-Hydroxy-OPC4-CoA <-> H2O + trans-2-Enoyl-OPC4-CoA | cytosol | 4.2.1.74 | - | -
3-hydroxy-5-methylhex-4-enoyl-CoA:NAD+ oxidoreductase | NAD + 3-Hydroxy-5-methylhex-4-enoyl-CoA <-> H+ + NADH + 5-Methyl-3-oxo-4-hexenoyl-CoA | cytosol | 1.1.1.35 | scaffold2_size492260_288 | -
3-hydroxyacyl-CoA dehydrogenase (3-oxooctadecanoyl-CoA) | NAD + (S)-3-Hydroxyoctadecanoyl-CoA -> H+ + NADH + 3-Oxostearoyl-CoA | cytosol | 1.1.1.35 | scaffold2_size492260_288 | -
3-ketoacyl-CoA thiolase | CoA + 3-Oxostearoyl-CoA -> H+ + Acetyl-CoA + Palmitoyl-CoA | cytosol | 2.3.1.16, 2.3.1.9 | scaffold2_size492260_286 | -
3-Hydroxy-2-methylpropanoate:NAD+ oxidoreductase | NAD + (2R)-3-hydroxy-2-methylpropanoate <-> H+ + NADH + (2S)-2-methyl-3-oxopropanoate | cytosol | 1.1.1.35 | scaffold2_size492260_288 | -